Cardiolipin Biosynthesis CL(i-13:0/18:2(9Z,11Z)/i-18:0/a-21:0)[rac] (SMP0354033, PW359829)

Organism: Homo sapiens
Category: Metabolite Pathway / Metabolic

Description
Cardiolipin (CL) is an important component of the inner mitochondrial membrane where it constitutes about 20% of the total lipid composition. It is essential for the optimal function of numerous enzymes that are involved in mitochondrial energy metabolism (Wikipedia). Cardiolipin biosynthesis occurs mainly in the mitochondria, but there also exists an alternative synthesis route for CDP-diacylglycerol that takes place in the endoplasmic reticulum. This second route may supplement this pathway. All membrane-localized enzymes are coloured dark green in the image. First, dihydroxyacetone phosphate (or glycerone phosphate) from glycolysis is used by the cytosolic enzyme glycerol-3-phosphate dehydrogenase [NAD(+)] to synthesize sn-glycerol 3-phosphate. Second, the mitochondrial outer membrane enzyme glycerol-3-phosphate acyltransferase esterifies an acyl-group to the sn-1 position of sn-glycerol 3-phosphate to form 1-acyl-sn-glycerol 3-phosphate (lysophosphatidic acid or LPA). Third, the enzyme 1-acyl-sn-glycerol-3-phosphate acyltransferase converts LPA into phosphatidic acid (PA or 1,2-diacyl-sn-glycerol 3-phosphate) by esterifying an acyl-group to the sn-2 position of the glycerol backbone. PA is then transferred to the inner mitochondrial membrane to continue cardiolipin synthesis. Fourth, magnesium-dependent phosphatidate cytidylyltransferase catalyzes the conversion of PA into CDP-diacylglycerol. Fifth, CDP-diacylglycerol--glycerol-3-phosphate 3-phosphatidyltransferase synthesizes phosphatidylglycerophosphate (PGP). Sixth, phosphatidylglycerophosphatase and protein-tyrosine phosphatase dephosphorylates PGP to form phosphatidylglycerol (PG). Last, cardiolipin synthase catalyzes the synthesis of cardiolipin by transferring a phosphatidyl group from a second CDP-diacylglycerol to PG. It requires a divalent metal cation cofactor.

Proteins
Glycerol-3-phosphate dehydrogenase [NAD(+)], cytoplasmic (GPD1, P21695); 1-Acyl-sn-glycerol-3-phosphate acyltransferase epsilon (AGPAT5, Q9NUQ2); Phosphatidate cytidylyltransferase 2 (CDS2, O95674); CDP-diacylglycerol--glycerol-3-phosphate 3-phosphatidyltransferase, mitochondrial (PGS1, Q32NB8); Phosphatidylglycerophosphatase and protein-tyrosine phosphatase 1 (PTPMT1, Q8WUK0); Cardiolipin synthase (CRLS1, Q9UJA2); Glycerol-3-phosphate acyltransferase

Genes in the diagram
GPAM

Metabolites
(9Z,11Z)-Octadecadienoyl-CoA; CDP-DG(i-13:0/18:2(9Z,11Z)); CDP-DG(i-18:0/a-21:0); Coenzyme A; Cytidine monophosphate; Cytidine triphosphate; Dihydroxyacetone phosphate; Glycerol 3-phosphate; Hydrogen Ion; Isotridecanoyl-CoA; LysoPA(i-13:0/0:0); NAD; NADH; PA(i-13:0/18:2(9Z,11Z)); PG(16:0/16:0); PGP(i-13:0/18:2(9Z,11Z)); Phosphate; Pyrophosphate; Water

Reactions among these elements
1. Dihydroxyacetone phosphate + NADH => Glycerol 3-phosphate + NAD; enzyme: Glycerol-3-phosphate dehydrogenase [NAD(+)], cytoplasmic (GPD1)
2. Isotridecanoyl-CoA + Glycerol 3-phosphate => Coenzyme A + LysoPA(i-13:0/0:0); enzyme: Glycerol-3-phosphate acyltransferase (GPAM)
3. LysoPA(i-13:0/0:0) + (9Z,11Z)-Octadecadienoyl-CoA => PA(i-13:0/18:2(9Z,11Z)) + Coenzyme A; enzyme: 1-Acyl-sn-glycerol-3-phosphate acyltransferase epsilon (AGPAT5)
4. Cytidine triphosphate + PA(i-13:0/18:2(9Z,11Z)) => Pyrophosphate + CDP-DG(i-13:0/18:2(9Z,11Z)); enzyme: Phosphatidate cytidylyltransferase 2 (CDS2)
5. CDP-DG(i-13:0/18:2(9Z,11Z)) + Glycerol 3-phosphate => PGP(i-13:0/18:2(9Z,11Z)) + Cytidine monophosphate; enzyme: CDP-diacylglycerol--glycerol-3-phosphate 3-phosphatidyltransferase, mitochondrial (PGS1)

References
PMID 16678169, PMID 21173190, PMID 22409430, PMID 16460752, PMID 24549054, PMID 7772607, PMID 14702039, PMID 17974005